Folate biosynthesis - Nostoc sp. UHCC 0870
KEGG pathway nosc00790
Organism: Nostoc sp. UHCC 0870 (Prokaryotes > Bacteria > Cyanobacteriota > Nostoc)
Genes are placed on KEGG's reference pathway by orthology. The organism may not use every step.
Only part of this genome's gene assignments is listed here.
Class: Metabolism > Metabolism of cofactors and vitamins

## PreQ1 biosynthesis, GTP => 7-Aminomethyl-7-deazaguanine (module M00988, complete in this genome)
1. GTP => Formamidopyrimidine nucleoside triphosphate. GTP + H2O <=> Formamidopyrimidine nucleoside triphosphate (R00428, EC 3.5.4.16). Catalysed by GTP cyclohydrolase IA: folE (L6494_08295), folE (L6494_21625), folE (L6494_21775).
2. Formamidopyrimidine nucleoside triphosphate => 2,5-Diaminopyrimidine nucleoside triphosphate. Formamidopyrimidine nucleoside triphosphate + H2O <=> 2,5-Diaminopyrimidine nucleoside triphosphate + Formate (R05046, EC 3.5.4.16). Catalysed by GTP cyclohydrolase IA: folE.
3. 2,5-Diaminopyrimidine nucleoside triphosphate <=> 2,5-Diamino-6-(5'-triphosphoryl-3',4'-trihydroxy-2'-oxopentyl)-amino-4-oxopyrimidine (R05048, EC 3.5.4.16). Catalysed by GTP cyclohydrolase IA: folE.
4. 2,5-Diamino-6-(5'-triphosphoryl-3',4'-trihydroxy-2'-oxopentyl)-amino-4-oxopyrimidine => 7,8-Dihydroneopterin 3'-triphosphate. 7,8-Dihydroneopterin 3'-triphosphate + H2O <=> 2,5-Diamino-6-(5'-triphosphoryl-3',4'-trihydroxy-2'-oxopentyl)-amino-4-oxopyrimidine (R04639, EC 3.5.4.16). Catalysed by GTP cyclohydrolase IA: folE.
5. 7,8-Dihydroneopterin 3'-triphosphate => 6-Carboxy-5,6,7,8-tetrahydropterin. Reaction R09959.
6. 6-Carboxy-5,6,7,8-tetrahydropterin => 7-Carboxy-7-carbaguanine. Reaction R10002.
7. 7-Carboxy-7-carbaguanine => 7-Cyano-7-carbaguanine. 2 ATP + Ammonia + 7-Carboxy-7-carbaguanine <=> 2 AMP + 2 Diphosphate + 7-Cyano-7-carbaguanine (R09978, EC 6.3.4.20). Catalysed by 7-cyano-7-deazaguanine synthase: queC (L6494_22615).
8. 7-Cyano-7-carbaguanine => 7-Aminomethyl-7-carbaguanine. 7-Aminomethyl-7-carbaguanine + 2 NADP+ <=> 7-Cyano-7-carbaguanine + 2 NADPH + 2 H+ (R07605, EC 1.7.1.13). Catalysed by 7-cyano-7-deazaguanine reductase: queF (L6494_00365).

## Further reactions
  7,8-Dihydroneopterin => 6-(Hydroxymethyl)-7,8-dihydropterin. 7,8-Dihydroneopterin <=> Glycolaldehyde + 6-(Hydroxymethyl)-7,8-dihydropterin (R03504, EC 4.1.2.25). Catalysed by 7,8-dihydroneopterin aldolase/epimerase/oxygenase: folB (L6494_00520).
  6-(Hydroxymethyl)-7,8-dihydropterin => 6-Hydroxymethyl-7,8-dihydropterin diphosphate. ATP + 6-(Hydroxymethyl)-7,8-dihydropterin <=> AMP + 6-Hydroxymethyl-7,8-dihydropterin diphosphate (R03503, EC 2.7.6.3). Catalysed by 2-amino-4-hydroxy-6-hydroxymethyldihydropteridine diphosphokinase: folK (L6494_08415).
  6-(Hydroxymethyl)-7,8-dihydropterin => Dihydropteroate. 6-(Hydroxymethyl)-7,8-dihydropterin + 4-Aminobenzoate <=> Dihydropteroate + H2O (R03066, EC 2.5.1.15). Catalysed by dihydropteroate synthase: folP (L6494_14960).
  6-Hydroxymethyl-7,8-dihydropterin diphosphate => Dihydropteroate. 6-Hydroxymethyl-7,8-dihydropterin diphosphate + 4-Aminobenzoate <=> Diphosphate + Dihydropteroate (R03067, EC 2.5.1.15). Catalysed by dihydropteroate synthase: folP.
  GTP => 2,5-Diamino-6-(5-phospho-D-ribosylamino)pyrimidin-4(3H)-one. GTP + 4 H2O <=> Formate + 2,5-Diamino-6-(5-phospho-D-ribosylamino)pyrimidin-4(3H)-one + 2 Orthophosphate (R00425, EC 3.5.4.25). Catalysed by 3,4-dihydroxy 2-butanone 4-phosphate synthase / GTP cyclohydrolase II: ribA (L6494_21600).
  GTP => (8S)-3',8-Cyclo-7,8-dihydroguanosine 5'-triphosphate. GTP + S-Adenosyl-L-methionine + Reduced acceptor <=> (8S)-3',8-Cyclo-7,8-dihydroguanosine 5'-triphosphate + 5'-Deoxyadenosine + L-Methionine + Acceptor (R09394, EC 4.1.99.22). Catalysed by GTP 3',8-cyclase: moaA (L6494_26580).
  (8S)-3',8-Cyclo-7,8-dihydroguanosine 5'-triphosphate => Precursor Z. (8S)-3',8-Cyclo-7,8-dihydroguanosine 5'-triphosphate + H2O <=> Precursor Z + Diphosphate (R11372, EC 4.6.1.17). Catalysed by cyclic pyranopterin monophosphate synthase: moaC (L6494_01680).
  7,8-Dihydroneopterin => 7,8-Dihydroxanthopterin. 7,8-Dihydroneopterin + Oxygen <=> 7,8-Dihydroxanthopterin + Formate + Glycolaldehyde (R11037, EC 1.13.11.81). Catalysed by 7,8-dihydroneopterin aldolase/epimerase/oxygenase: folB.
  7,8-Dihydroneopterin <=> 7,8-Dihydromonapterin (R11073, EC 5.1.99.8). Catalysed by 7,8-dihydroneopterin aldolase/epimerase/oxygenase: folB.

## Modules complete in this genome
  PreQ1 biosynthesis, GTP => 7-Aminomethyl-7-deazaguanine (M00988)
